One subsystem of Gut microbiome atlas model msp_0021, a genome-scale metabolic model of Bacteroides xylanisolvens (metagenomic species pangenome msp_0021): 6 reactions.
The model file names no subsystems; reactions are grouped by the subsystem or pathway that their identifiers have in BiGG, VMH, KEGG or MetaCyc, so a group may be only a fragment of its pathway.

1. beta-D-Galactosyl-1,4-beta-D-glucosylceramide galactohydrolase, EC 3.2.1.23
   H2O + LacCer => beta D-Galactose + Glucocerebroside  (cytosol)

2. D-Glucosyl-N-acylsphingosine glucohydrolase, EC 3.2.1.45
   H2O + Glucocerebroside => D-Glucose + Ceramide  (cytosol)

3. Acylneuraminyl hydrolase, EC 3.2.1.18
   H2O + GM4 => Neu5Ac + Cerebroside  (cytosol)

4. Sulfatide sulfohydrolase, EC 3.1.6.1, 3.1.6.8
   H2O + Sulfatide => Sulfate + H+ + Cerebroside  (cytosol)

5. beta-D-Galactosyl-1,4-beta-D-glucosylceramide galactohydrolase, EC 3.2.1.23
   H2O + LacCer => Galactose + Glucocerebroside  (cytosol)

6. Digalactosylceramide galactohydrolase, EC 3.2.1.22
   H2O + Digalactosylceramide => Galactose + Cerebroside  (cytosol)

Subsystem: Sphingolipid metabolism